Cardiolipin Biosynthesis CL(16:0/18:1(9Z)/18:0/20:3(11Z,14Z,17Z)) (SMP0637083)

Organism: Rattus norvegicus
Category: Metabolite Pathway / Metabolic
Propagated by homology from SMP0206209

Description:
Cardiolipin (CL) is an important component of the inner mitochondrial membrane where it constitutes about 20% of the total lipid composition. It is essential for the optimal function of numerous enzymes that are involved in mitochondrial energy metabolism (Wikipedia). Cardiolipin biosynthesis occurs mainly in the mitochondria, but there also exists an alternative synthesis route for CDP-diacylglycerol that takes place in the endoplasmic reticulum. This second route may supplement this pathway. All membrane-localized enzymes are coloured dark green in the image. First, dihydroxyacetone phosphate (or glycerone phosphate) from glycolysis is used by the cytosolic enzyme glycerol-3-phosphate dehydrogenase [NAD(+)] to synthesize sn-glycerol 3-phosphate. Second, the mitochondrial outer membrane enzyme glycerol-3-phosphate acyltransferase esterifies an acyl-group to the sn-1 position of sn-glycerol 3-phosphate to form 1-acyl-sn-glycerol 3-phosphate (lysophosphatidic acid or LPA). Third, the enzyme 1-acyl-sn-glycerol-3-phosphate acyltransferase converts LPA into phosphatidic acid (PA or 1,2-diacyl-sn-glycerol 3-phosphate) by esterifying an acyl-group to the sn-2 position of the glycerol backbone. PA is then transferred to the inner mitochondrial membrane to continue cardiolipin synthesis. Fourth, magnesium-dependent phosphatidate cytidylyltransferase catalyzes the conversion of PA into CDP-diacylglycerol. Fifth, CDP-diacylglycerol--glycerol-3-phosphate 3-phosphatidyltransferase synthesizes phosphatidylglycerophosphate (PGP). Sixth, phosphatidylglycerophosphatase and protein-tyrosine phosphatase dephosphorylates PGP to form phosphatidylglycerol (PG). Last, cardiolipin synthase catalyzes the synthesis of cardiolipin by transferring a phosphatidyl group from a second CDP-diacylglycerol to PG. It requires a divalent metal cation cofactor.

References:
PMID 15057822, PMID 22673903, PMID 15489334, PMID 15632090